Pentose phosphate pathway in Lactiplantibacillus plantarum
Subsystem of Lactobacillus plantarum strain Nizo2484 (Tjmoutinho/Lactobacillus), a genome-scale metabolic model of Lactiplantibacillus plantarum. It holds 13 reactions and 21 genes.
The model file names no subsystems; reactions are grouped by the subsystem or pathway that their identifiers have in BiGG, VMH, KEGG or MetaCyc, so a group may be only a fragment of its pathway.

1. ATP:D-ribose 5-phosphotransferase (rxn00772_c), EC 2.7.1.15
   ATP + D-Ribose <-> ADP + H+ + ribose-5-phosphate  (cytosol)
   Genes: 1590_._203_._peg_._1653 or 1590_._203_._peg_._2578

2. ATP:D-ribose-5-phosphate diphosphotransferase (rxn00770_c), EC 2.7.6.1
   ATP + ribose-5-phosphate <-> AMP + H+ + PRPP  (cytosol)
   Genes: 1590_._203_._peg_._3201 or 1590_._203_._peg_._3348

3. Sedoheptulose-7-phosphate:D-glyceraldehyde-3-phosphate glycolaldehyde transferase (rxn01200_c), EC 2.2.1.1
   Glyceraldehyde3-phosphate + Sedoheptulose7-phosphate <-> ribose-5-phosphate + D-Xylulose5-phosphate  (cytosol)
   Genes: 1590_._203_._peg_._1548 or 1590_._203_._peg_._1943

4. D-Ribose 1,5-phosphomutase (rxn00778_c), EC 5.4.2.2, 5.4.2.7
   Ribose 1-phosphate <-> ribose-5-phosphate  (cytosol)
   Genes: 1590_._203_._peg_._1707 or 1590_._203_._peg_._2526

5. D-Ribulose-5-phosphate 3-epimerase (rxn01116_c), EC 5.1.3.1
   D-Ribulose5-phosphate <-> D-Xylulose5-phosphate  (cytosol)
   Genes: 1590_._203_._peg_._1550 or 1590_._203_._peg_._447

6. D-Xylulose 5-phosphate D-glyceraldehyde-3-phosphate-lyase (adding phosphate; acetyl-phosphate-forming) (rxn01187_c), EC 4.1.2.22, 4.1.2.9
   Phosphate + D-Xylulose5-phosphate -> H2O + Glyceraldehyde3-phosphate + Acetylphosphate  (cytosol)
   Genes: 1590_._203_._peg_._1561 or 1590_._203_._peg_._3077

7. sedoheptulose-7-phosphate:D-glyceraldehyde-3-phosphate glyceronetransferase (rxn01333_c), EC 2.2.1.2
   Glyceraldehyde3-phosphate + Sedoheptulose7-phosphate <-> D-fructose-6-phosphate + D-Erythrose4-phosphate  (cytosol)
   Genes: 1590_._203_._peg_._1549 or 1590_._203_._peg_._1613 or 1590_._203_._peg_._3120

8. ATP:2-dehydro-3-deoxy-D-gluconate 6-phosphotransferase (rxn01123_c), EC 2.7.1.178, 2.7.1.45
   ATP + 2-keto-3-deoxygluconate <-> ADP + H+ + 2-Keto-3-deoxy-6-phosphogluconate  (cytosol)
   Genes: 1590_._203_._peg_._2487

9. Deoxyribokinase (rxn01987_c), EC 2.7.1.15
   ADP + H+ + deoxyribose-5-phosphate <-> ATP + Thyminose  (cytosol)
   Genes: 1590_._203_._peg_._1653 or 1590_._203_._peg_._2578

10. ATP:D-Gluconate 6-phosphotransferase (rxn01275_c), EC 2.7.1.12
   ATP + GLCN <-> ADP + H+ + 6-Phospho-D-gluconate  (cytosol)
   Genes: 1590_._203_._peg_._1746 or 1590_._203_._peg_._1746

11. 6-Phospho-D-gluconate:NADP+ 2-oxidoreductase (decarboxylating) (rxn01115_c), EC 1.1.1.351, 1.1.1.44
   NADP + 6-Phospho-D-gluconate -> NADPH + CO2 + D-Ribulose5-phosphate  (cytosol)
   Genes: 1590_._203_._peg_._1747 or 1590_._203_._peg_._520

12. beta-D-Glucose-6-phosphate:NADP+ 1-oxoreductase (rxn01975_c), EC 1.1.1.49
   NADP + beta-D-Glucose 6-phosphate <-> NADPH + H+ + 6-phospho-D-glucono-1-5-lactone  (cytosol)
   Genes: 1590_._203_._peg_._3058

13. 6-Phospho-D-glucono-1,5-lactone lactonohydrolase (rxn01476_c), EC 3.1.1.31
   H2O + 6-phospho-D-glucono-1-5-lactone -> H+ + 6-Phospho-D-gluconate  (cytosol)
   Genes: 1590_._203_._peg_._1825

Genes: 1590_._203_._peg_._1653, 1590_._203_._peg_._2578, 1590_._203_._peg_._2487, 1590_._203_._peg_._1550, 1590_._203_._peg_._447, 1590_._203_._peg_._1825, 1590_._203_._peg_._1549, 1590_._203_._peg_._1613, 1590_._203_._peg_._3120, 1590_._203_._peg_._3201, 1590_._203_._peg_._3348, 1590_._203_._peg_._1747, 1590_._203_._peg_._520, 1590_._203_._peg_._1561, 1590_._203_._peg_._3077, 1590_._203_._peg_._1548, 1590_._203_._peg_._1943, 1590_._203_._peg_._1746, 1590_._203_._peg_._3058, 1590_._203_._peg_._1707, 1590_._203_._peg_._2526